De Novo Triacylglycerol Biosynthesis TG(22:2(13Z,16Z)/22:1(13Z)/22:5(4Z,7Z,10Z,13Z,16Z)) (SMP0173642)

Organism: Rattus norvegicus
Category: Metabolite Pathway / Metabolic
Propagated by homology from SMP0025095

Reactions among these elements:
1. Dihydroxyacetone phosphate + NADH => Glycerol 3-phosphate + NAD; catalysed by Glycerol-3-phosphate dehydrogenase [NAD(+)], cytoplasmic
2. Docosadienoyl-CoA + Glycerol 3-phosphate => Coenzyme A + LysoPA(22:2(13Z,16Z)/0:0); catalysed by Glycerol-3-phosphate acyltransferase (Gpat2)
3. LysoPA(22:2(13Z,16Z)/0:0) + Erucoyl-CoA => Coenzyme A + PA(22:2(13Z,16Z)/22:1(13Z)); catalysed by 1-Acyl-sn-glycerol-3-phosphate acyltransferase
4. PA(22:2(13Z,16Z)/22:1(13Z)) + Water => DG(22:2(13Z,16Z)/22:1(13Z)/0:0) + Phosphate; catalysed by Phosphatidate phosphatase
5. DG(22:2(13Z,16Z)/22:1(13Z)/0:0) + Osbondoyl-CoA => TG(22:2(13Z,16Z)/22:1(13Z)/22:5(4Z,7Z,10Z,13Z,16Z)) + Coenzyme A; catalysed by Diacylglycerol O-acyltransferase

Proteins:
Glycerol-3-phosphate dehydrogenase [NAD(+)], cytoplasmic (Gpd1, Q5I0F4)

Metabolites:
Coenzyme A; DG(22:2(13Z,16Z)/22:1(13Z)/0:0); Dihydroxyacetone phosphate; Docosadienoyl-CoA; Erucoyl-CoA; Glycerol 3-phosphate; Hydrogen Ion; LysoPA(22:2(13Z,16Z)/0:0); NAD; NADH; Osbondoyl-CoA; PA(22:2(13Z,16Z)/22:1(13Z)); Phosphate; TG(22:2(13Z,16Z)/22:1(13Z)/22:5(4Z,7Z,10Z,13Z,16Z)); Water

Summary:
A triglyceride (TG, triacylglycerol, TAG, or triacylglyceride) is an ester derived from glycerol and three fatty acids. Triglycerides are the main constituents of body fat in humans and other animals, as well as vegetable fat. They are also present in the blood to enable the bidirectional transference of adipose fat and blood glucose from the liver, and are a major component of human skin oils. (Wikipedia) De novo biosynthesis of triglycerides is also known as the phosphatidic acid pathway, and it is mainly associated with the liver and adipose tissue. All membrane-localized enzymes are coloured dark green in the image. First, dihydroxyacetone phosphate (or glycerone phosphate) from glycolysis is used by the cytosolic enzyme glycerol-3-phosphate dehydrogenase [NAD(+)] to synthesize sn-glycerol 3-phosphate. Second, the mitochondrial outer membrane enzyme glycerol-3-phosphate acyltransferase esterifies an acyl-group to the sn-1 position of sn-glycerol 3-phosphate to form 1-acyl-sn-glycerol 3-phosphate (lysophosphatidic acid or LPA). The next three steps are localized to the endoplasmic reticulum membrane. The enzyme 1-acyl-sn-glycerol-3-phosphate acyltransferase converts LPA into phosphatidic acid (1,2-diacyl-sn-glycerol 3-phosphate) by esterifying an acyl-group to the sn-2 position of the glycerol backbone. Next, magnesium-dependent phosphatidate phosphatase catalyzes the conversion of phosphatidic acid into diacylglycerol. Last, the enzyme diacylglycerol O-acyltransferase synthesizes triacylglycerol from diacylglycerol and a fatty acyl-CoA.

References:
PMID 15057822, PMID 22673903